Lipid Metabolism in an organism or community that the file does not name
Subsystem of SRR9274816.asm1 (Gibbons-Lab/2021_microbiome_course_data), a genome-scale metabolic model of an organism or community that the file does not name. It holds 7 reactions and 4 genes.
The model file names no subsystems; reactions are grouped by the subsystem or pathway that their identifiers have in BiGG, VMH, KEGG or MetaCyc, so a group may be only a fragment of its pathway.

1. Alkaline phosphatase
   Dihydroxyacetone phosphate + H2O → Dihydroxyacetone + Phosphate  (cytosol)
   Genes: k141_28_30

2. Glycerate kinase
   ATP + (R)-Glycerate → 3-Phospho-D-glycerate + ADP + H+  (cytosol)
   Genes: k141_20_30

3. Glycerophosphodiester phosphodiesterase (Glycerophosphocholine)
   Sn-Glycero-3-phosphocholine + H2O → Choline + Glycerol 3-phosphate + H+  (extracellular space)
   Genes: k141_48_128

4. Glycerophosphodiester phosphodiesterase (Glycerophosphoethanolamine)
   Glycerophosphoglycerol + H2O → Glycerol 3-phosphate + Glycerol + H+  (extracellular space)
   Genes: k141_48_128

5. Glycerophosphodiester phosphodiesterase (Glycerophosphoserine)
   Glycerophosphoserine + H2O → Glycerol 3-phosphate + H+ + L-Serine  (extracellular space)
   Genes: k141_48_128

6. Glycerophosphodiester phosphodiesterase (Glycerophosphoglycerol)
   Glycerophosphoglycerol [extracellular space] + H2O [cytosol] → Glycerol 3-phosphate [cytosol] + Glycerol [cytosol] + H+ [cytosol]
   Genes: k141_48_128

7. NAD diphosphatase, peroxisomal
   H2O + NAD+ ⇌ AMP + NMN + 2 H+  (cytosol)
   Genes: k141_50_71